Pathway: Nucleotide metabolism - Aerococcus sp. Group 1
KEGG pathway aur01232
Organism: Aerococcus sp. Group 1 (Prokaryotes > Bacteria > Bacilli > Aerococcus)
Genes are placed on KEGG's reference pathway by orthology. The organism may not use every step.
Only part of this genome's gene assignments is listed here.
Class: Pathway map

[Deoxyribonucleotide biosynthesis, ADP/GDP/CDP/UDP => dATP/dGTP/dCTP/dUTP (module M00053, partly present)]
(1) ADP => dADP. dADP + Thioredoxin disulfide + H2O <=> Thioredoxin + ADP (R02017, EC 1.17.4.1). Catalysed by ribonucleoside-diphosphate reductase alpha chain: HMPREF9243_0415, HMPREF9243_0733; ribonucleoside-diphosphate reductase beta chain: HMPREF9243_0731.
(2) dADP <=> dATP. Reaction R01137.
(3) New starting compound: GDP => dGDP. dGDP + Thioredoxin disulfide + H2O <=> GDP + Thioredoxin (R02019, EC 1.17.4.1). Catalysed by ribonucleoside-diphosphate reductase alpha chain: HMPREF9243_0415, HMPREF9243_0733; ribonucleoside-diphosphate reductase beta chain: HMPREF9243_0731.
(4) dGDP <=> dGTP. Reaction R01857.
(5) New starting compound: CDP => dCDP. dCDP + Thioredoxin disulfide + H2O <=> Thioredoxin + CDP (R02024, EC 1.17.4.1). Catalysed by ribonucleoside-diphosphate reductase alpha chain: HMPREF9243_0415, HMPREF9243_0733; ribonucleoside-diphosphate reductase beta chain: HMPREF9243_0731.
(6) dCDP <=> dCTP. Reaction R02326.
(7) New starting compound: UDP <=> dUDP. dUDP + Thioredoxin disulfide + H2O <=> Thioredoxin + UDP (R02018, EC 1.17.4.1). Catalysed by ribonucleoside-diphosphate reductase alpha chain: HMPREF9243_0415, HMPREF9243_0733; ribonucleoside-diphosphate reductase beta chain: HMPREF9243_0731.
(8) dUDP <=> dUTP. Reaction R02331.

[Pyrimidine deoxyribonucleotide biosynthesis, UDP => dTTP (module M00938, partly present)]
(1) UDP <=> dUDP. Reaction R02018 (HMPREF9243_0415, HMPREF9243_0733, HMPREF9243_0731), as in step 7 of module M00053.
(2) dUDP <=> dUTP. Reaction R02331.
(3) dUTP => dUMP. dUTP + H2O <=> dUMP + Diphosphate (R02100, EC 3.6.1.23). Catalysed by dUTP diphosphatase: dut (HMPREF9243_1983).
(4) dUMP => dTMP. dUMP + 5,10-Methylenetetrahydrofolate <=> Dihydrofolate + dTMP (R02101, EC 2.1.1.45). Catalysed by thymidylate synthase: thyA (HMPREF9243_1114).
(5) dTMP => dTDP. ATP + dTMP <=> ADP + dTDP (R02094, EC 2.7.4.9). Catalysed by dTMP kinase: tmk (HMPREF9243_0438).
(6) dTDP <=> dTTP. Reaction R02093.

[Adenine ribonucleotide biosynthesis, IMP => ADP,ATP (module M00049, partly present)]
(1) IMP => N6-(1,2-Dicarboxyethyl)-AMP. GTP + IMP + L-Aspartate <=> GDP + Orthophosphate + N6-(1,2-Dicarboxyethyl)-AMP (R01135, EC 6.3.4.4). Catalysed by adenylosuccinate synthase: purA (HMPREF9243_1821).
(2) N6-(1,2-Dicarboxyethyl)-AMP => AMP. N6-(1,2-Dicarboxyethyl)-AMP <=> Fumarate + AMP (R01083, EC 4.3.2.2). Catalysed by adenylosuccinate lyase: purB (HMPREF9243_0943), purB (HMPREF9243_1820).
(3) AMP <=> ADP. ATP + AMP <=> 2 ADP (R00127, EC 2.7.4.3). Catalysed by adenylate kinase: HMPREF9243_0529.
(4) ADP <=> ATP. Reaction R00331.

[Guanine ribonucleotide biosynthesis, IMP => GDP,GTP (module M00050, partly present)]
(1) IMP => Xanthosine 5'-phosphate. IMP + NAD+ + H2O <=> Xanthosine 5'-phosphate + NADH + H+ (R01130, EC 1.1.1.205). Catalysed by IMP dehydrogenase: guaB (HMPREF9243_1445).
(2) Xanthosine 5'-phosphate => GMP. ATP + Xanthosine 5'-phosphate + Ammonia <=> AMP + Diphosphate + GMP (R01230, EC 6.3.5.2). Catalysed by GMP synthase (glutamine-hydrolysing): guaA (HMPREF9243_0784). Alternatively: ATP + Xanthosine 5'-phosphate + L-Glutamine + H2O <=> AMP + Diphosphate + GMP + L-Glutamate (R01231, EC 6.3.5.2). Catalysed by GMP synthase (glutamine-hydrolysing): guaA.
(3) GMP <=> GDP. Reaction R00332.
(4) GDP <=> GTP. Reaction R00330.

[Guanine ribonucleotide degradation, GMP => Urate (module M00959, partly present)]
(1) GMP => Guanosine. Reaction R01227.
(2) Guanosine <=> Guanine. Guanosine + Orthophosphate <=> Guanine + alpha-D-Ribose 1-phosphate (R02147, EC 2.4.2.1). Catalysed by purine-nucleoside/S-methyl-5'-thioadenosine phosphorylase / adenosine deaminase: HMPREF9243_0077.
(3) Guanine => Xanthine. Guanine + H2O <=> Xanthine + Ammonia (R01676, EC 3.5.4.3). Catalysed by guanine deaminase: guaD (HMPREF9243_0091).
(4) Xanthine => Urate. Reaction R02103 or R02107.

[Further reactions]
  Adenosine => Inosine. Adenosine + H2O <=> Inosine + Ammonia (R01560, EC 3.5.4.4). Catalysed by purine-nucleoside/S-methyl-5'-thioadenosine phosphorylase / adenosine deaminase: HMPREF9243_0077.
  Inosine <=> Hypoxanthine. Inosine + Orthophosphate <=> Hypoxanthine + alpha-D-Ribose 1-phosphate (R01863, EC 2.4.2.1). Catalysed by purine-nucleoside/S-methyl-5'-thioadenosine phosphorylase / adenosine deaminase: HMPREF9243_0077.
  UMP <=> UDP. ATP + UMP <=> ADP + UDP (R00158, EC 2.7.4.22). Catalysed by uridylate kinase: pyrH (HMPREF9243_1151).
  Adenine <=> AMP. AMP + Diphosphate <=> Adenine + 5-Phospho-alpha-D-ribose 1-diphosphate (R00190, EC 2.4.2.7). Catalysed by adenine phosphoribosyltransferase: apt (HMPREF9243_1048).
  Hypoxanthine => IMP. IMP + Diphosphate <=> Hypoxanthine + 5-Phospho-alpha-D-ribose 1-diphosphate (R01132, EC 2.4.2.8). Catalysed by hypoxanthine phosphoribosyltransferase: hpt (HMPREF9243_0496), hpt (HMPREF9243_1173).
  GMP => IMP. IMP + Ammonia + NADP+ <=> GMP + NADPH + H+ (R01134, EC 1.7.1.7). Catalysed by GMP reductase: guaC (HMPREF9243_1650).
  Guanine => GMP. GMP + Diphosphate <=> Guanine + 5-Phospho-alpha-D-ribose 1-diphosphate (R01229, EC 2.4.2.22, 2.4.2.8). Catalysed by hypoxanthine phosphoribosyltransferase: hpt; xanthine phosphoribosyltransferase: xpt (HMPREF9243_0641).
  Cytosine => Uracil. Cytosine + H2O <=> Uracil + Ammonia (R00974, EC 3.5.4.1). Catalysed by cytosine/creatinine deaminase: HMPREF9243_0572.
  Uracil => UMP. UMP + Diphosphate <=> Uracil + 5-Phospho-alpha-D-ribose 1-diphosphate (R00966, EC 2.4.2.9). Catalysed by uracil phosphoribosyltransferase: upp (HMPREF9243_1262).
  CMP <=> CDP. ATP + CMP <=> ADP + CDP (R00512, EC 2.7.4.25). Catalysed by CMP/dCMP kinase: cmk (HMPREF9243_1355).
  dCMP => dUMP. dCMP + H2O <=> dUMP + Ammonia (R01663, EC 3.5.4.12). Catalysed by dCMP deaminase: HMPREF9243_1052.
  dUMP => dUDP. ATP + dUMP <=> ADP + dUDP (R02098, EC 2.7.4.9). Catalysed by dTMP kinase: tmk.
  Deoxyuridine => dUMP. ATP + Deoxyuridine <=> ADP + dUMP (R02099, EC 2.7.1.21). Catalysed by thymidine kinase: tdk (HMPREF9243_1267).
  dCMP <=> dCDP. ATP + dCMP <=> ADP + dCDP (R01665, EC 2.7.4.25). Catalysed by CMP/dCMP kinase: cmk.
  Thymidine => dTMP. ATP + Thymidine <=> ADP + dTMP (R01567, EC 2.7.1.21). Catalysed by thymidine kinase: tdk.
  Adenosine <=> Adenine. Adenosine + Orthophosphate <=> Adenine + alpha-D-Ribose 1-phosphate (R01561, EC 2.4.2.1). Catalysed by purine-nucleoside/S-methyl-5'-thioadenosine phosphorylase / adenosine deaminase: HMPREF9243_0077.
  Xanthine => Xanthosine 5'-phosphate. Xanthosine 5'-phosphate + Diphosphate <=> Xanthine + 5-Phospho-alpha-D-ribose 1-diphosphate (R02142, EC 2.4.2.22, 2.4.2.8). Catalysed by hypoxanthine phosphoribosyltransferase: hpt; xanthine phosphoribosyltransferase: xpt.
  dAMP <=> dADP. ATP + dAMP <=> ADP + dADP (R01547, EC 2.7.4.3). Catalysed by adenylate kinase: HMPREF9243_0529.
